Drug metabolism in Streptococcus agalactiae CCUG 37738
Subsystem of AGORA2 Streptococcus agalactiae CCUG 37738, a genome-scale metabolic model of Streptococcus agalactiae CCUG 37738, version 2.01. It holds 174 reactions and 3 genes.

- 1-hydroxy S-ibuprofen-glucuronide + Water -> 1-hydroxy S-ibuprofen + D-glucuronate + proton in the cytosol. 1-hydroxy S-ibuprofen beta-glucuronidase, encoded by 1154812.3.1986_56.peg.
- 1-OH-midazolam-glucuronide + Water -> 1-OH-midazolam + D-glucuronate in the cytosol. 1-OH-midazolam-glucuronide beta-glucuronidase, encoded by 1154812.3.1986_56.peg.
- 2-hydroxy-atorvastatin-acyl-glucuronide + Water -> 2-hydroxy-atorvastatin-acid / ortho-hydroxy-atorvastatin acid + D-glucuronate + proton in the cytosol. 2-hydroxy-atorvastatin-acyl-glucuronide beta-glucuronidase, encoded by 1154812.3.1986_56.peg.
- 2-hydroxy-atorvastatin-lactone-glucuronide + Water -> 2-hydroxy-atorvastatin-lactone / ortho-hydroxy-atorvastatin lactone + D-glucuronate in the cytosol. 2-hydroxy-atorvastatin-lactone-glucuronide beta-glucuronidase, encoded by 1154812.3.1986_56.peg.
- 2-hydroxy S-ibuprofen-glucuronide + Water -> 2-hydroxy-S-ibuprofen + D-glucuronate + proton in the cytosol. 2-hydroxy-S-ibuprofen beta-glucuronidase, encoded by 1154812.3.1986_56.peg.
- 2-Hydroxy Carbamazepine Glucuronide + Water -> 2-Hydroxycarbamazepine + D-glucuronate in the cytosol. 2-Hydroxy Carbamazepine Glucuronide beta-glucuronidase, encoded by 1154812.3.1986_56.peg.
- 2-Hydroxymetronidazole Glucuronide + Water -> 2-Hydroxymetronidazole + D-glucuronate in the cytosol. 2-Hydroxymetronidazole Glucuronide beta-glucuronidase, encoded by 1154812.3.1986_56.peg.
- 3-hydroxy S-ibuprofen-glucuronide + Water -> 3-hydroxy S-ibuprofen + D-glucuronate + proton in the cytosol. 3-hydroxy S-ibuprofen beta-glucuronidase, encoded by 1154812.3.1986_56.peg.
- 3-Hydroxy Carbamazepine Glucuronide + Water -> 3-Hydroxycarbamazepine + D-glucuronate in the cytosol. 3-Hydroxy Carbamazepine Glucuronide beta-glucuronidase, encoded by 1154812.3.1986_56.peg.
- 3-Hydroxydesloratadine Glucuronide + Water -> 3-Hydroxydesloratadine + D-glucuronate in the cytosol. 3-Hydroxydesloratadine Glucuronide beta-glucuronidase, encoded by 1154812.3.1986_56.peg.
- 3-Hydroxy N-Desethylamiodarone Glucuronide (3-Hydroxy_MDEA_Glc) (M15) + Water -> 3-Hydroxy N-Desethylamiodarone (3-Hydroxy_MDEA) (M8) + D-glucuronate in the cytosol. 3-Hydroxy N-Desethylamiodarone Glucuronide (3-Hydroxy_MDEA_Glc) (M15) beta-glucuronidase, encoded by 1154812.3.1986_56.peg.
- 3-Hydroxymorphinan O-Glucuronide + Water -> 3-Hydroxymorphinan + D-glucuronate in the cytosol. 3-Hydroxymorphinan O-Glucuronide beta-glucuronidase, encoded by 1154812.3.1986_56.peg.
- 4-Dehydroxytempol 1-O-Glucuronide + Water -> 4-Dehydroxytempol + D-glucuronate + proton in the cytosol. 4-Dehydroxytempol 1-O-Glucuronide beta-glucuronidase, encoded by 1154812.3.1986_56.peg.
- 4-OH-midazolam-glucuronide + Water -> 4-OH-midazolam + D-glucuronate in the cytosol. 4-OH-midazolam-glucuronide beta-glucuronidase, encoded by 1154812.3.1986_56.peg.
- 4-Hydroxydiclofenac Glucuronide + Water -> 4-Hydroxydiclofenac + D-glucuronate + proton in the cytosol. 4-Hydroxydiclofenac Glucuronide beta-glucuronidase, encoded by 1154812.3.1986_56.peg.
- 4-Hydroxybenzyl Ketoprofen Glucuronide + Water -> 4-Hydroxybenzyl Ketoprofen + D-glucuronate + proton in the cytosol. 4-Hydroxybenzyl Ketoprofen Glucuronide beta-glucuronidase, encoded by 1154812.3.1986_56.peg.
- 4-Hydroxy Levamisole Glucuronide + Water -> 4-Hydroxy Levamisole (M1) + D-glucuronate in the cytosol. 4-Hydroxy Levamisole Glucuronide beta-glucuronidase, encoded by 1154812.3.1986_56.peg.
- 4-Hydroxymethamphetamine Glucuronide + Water -> 4-Hydroxymethamphetamine + D-glucuronate + proton in the cytosol. 4-Hydroxymethamphetamine Glucuronide beta-glucuronidase, encoded by 1154812.3.1986_56.peg.
- 4-Hydroxypropranolol Glucuronide + Water -> 4-Hydroxypropanolol + D-glucuronate in the cytosol. 4-Hydroxypropranolol Glucuronide beta-glucuronidase, encoded by 1154812.3.1986_56.peg.
- 4-Hydroxy Triazolam Glucuronide + Water -> 4-Hydroxytriazolam + D-glucuronate in the cytosol. 4-Hydroxy Triazolam Glucuronide beta-glucuronidase, encoded by 1154812.3.1986_56.peg.
- 4-Hydroxyvoriconazole Glucuronide + Water -> 4-Hydroxyvoriconazole + D-glucuronate + proton in the cytosol. 4-Hydroxyvoriconazole Glucuronide beta-glucuronidase, encoded by 1154812.3.1986_56.peg.
- 5-hydroxy-fluvastatin-glucuronide + Water -> 5-hydroxy-fluvastatin + D-glucuronate in the cytosol. 5-hydroxy-fluvastatin-glucuronide beta-glucuronidase, encoded by 1154812.3.1986_56.peg.
- 5-Hydroxy-Sulfapyridine-O-Glucuronide + Water -> 5-Hydroxy-Sulfapyridine + D-glucuronate + proton in the cytosol. 5-Hydroxy-Sulfapyridine-O-Glucuronide beta-glucuronidase, encoded by 1154812.3.1986_56.peg.
- 6-beta-OH-gliclazide-glucuronide + Water -> 6-beta-OH-gliclazide + D-glucuronate in the cytosol. 6-beta-OH-gliclazide-glucuronide beta-glucuronidase, encoded by 1154812.3.1986_56.peg.
- 6-hydroxy-fluvastatin-glucuronide + Water -> 6-hydroxy-fluvastatin + D-glucuronate in the cytosol. 6-hydroxy-fluvastatin-glucuronide beta-glucuronidase, encoded by 1154812.3.1986_56.peg.
- 7-beta-OH-gliclazide-glucuronide + Water -> 7-beta-OH-gliclazide + D-glucuronate in the cytosol. 7-beta-OH-gliclazide beta-glucuronidase, encoded by 1154812.3.1986_56.peg.
- 7-hydroxy-Efavirenz Glucuronide + Water -> 7-hydroxy-Efavirenz + D-glucuronate + proton in the cytosol. 7-hydroxy-Efavirenz Glucuronide beta-glucuronidase, encoded by 1154812.3.1986_56.peg.
- 8,14-Dihydroxyefavirenz Glucuronide + Water -> 8,14-Dihydroxyefavirenz + D-glucuronate + proton in the cytosol. 8 14-Dihydroxyefavirenz Glucuronide beta-glucuronidase, encoded by 1154812.3.1986_56.peg.
- 8-hydroxy-Efavirenz Glucuronide + Water -> 8-hydroxy-Efavirenz + D-glucuronate + proton in the cytosol. 8-hydroxy-Efavirenz Glucuronide beta-glucuronidase, encoded by 1154812.3.1986_56.peg.
- Acetaminophen glucuronide + Water -> acetaminophen/ paracetamol + D-glucuronate in the cytosol. Acetaminophen glucuronide beta-glucuronidase, encoded by 1154812.3.1986_56.peg.
- Acetaminophen Glucuronide + Water -> acetaminophen/ paracetamol + D-glucuronate in the cytosol. Acetaminophen Glucuronide beta-glucuronidase, encoded by 1154812.3.1986_56.peg.
- Acetyl 4-Aminobenzoylglycine Glucuronide + Water -> Acetyl 4-Aminobenzoylglycine + D-glucuronate in the cytosol. Acetyl 4-Aminobenzoylglycine Glucuronide beta-glucuronidase, encoded by 1154812.3.1986_56.peg.
- 4-Hydroxyalprazolam Glucuronide + Water -> 4-Hydroxyalprazolam + D-glucuronate in the cytosol. 4-Hydroxyalprazolam Glucuronide beta-glucuronidase, encoded by 1154812.3.1986_56.peg.
- Alpha-Hydroxyalprazolam Glucuronide + Water -> Alpha-Hydroxyalprazolam + D-glucuronate in the cytosol. Alpha-Hydroxyalprazolam Glucuronide beta-glucuronidase, encoded by 1154812.3.1986_56.peg.
- Desmethylalfentanil Glucuronide (AM14 Glucuronide) + Water -> Desmethylalfentanil (AM14) + D-glucuronate + proton in the cytosol. Desmethylalfentanil Glucuronide (AM14 Glucuronide) beta-glucuronidase, encoded by 1154812.3.1986_56.peg.
- AM1c-glucuronide (cyclosporine) + Water -> AM1c (cyclosporine) + D-glucuronate in the cytosol. AM1c-glucuronide (cyclosporine) beta-glucuronidase, encoded by 1154812.3.1986_56.peg.
- N-(4-Hydroxyphenyl)Propanamide Glucuronide (AM5 Glucuronide) + Water -> N-(4-Hydroxyphenyl)Propanamide (AM5) + D-glucuronate + proton in the cytosol. N-(4-Hydroxyphenyl)Propanamide Glucuronide (AM5 Glucuronide) beta-glucuronidase, encoded by 1154812.3.1986_56.peg.
- Desmethylnoralfentanil Glucuronide (AM6 Glucuronide) + Water -> Desmethylnoralfentanil (AM6) + D-glucuronate + proton in the cytosol. Desmethylnoralfentanil Glucuronide (AM6 Glucuronide) beta-glucuronidase, encoded by 1154812.3.1986_56.peg.
- Carboxylamiodarone Glucuronide (M19) + Water -> Carboxylamiodarone (M12) + D-glucuronate + proton in the cytosol. Carboxylamiodarone Glucuronide (M19) beta-glucuronidase, encoded by 1154812.3.1986_56.peg.
- Amiodarone Glucuronide (M16) + Water -> Amiodarone + D-glucuronate + proton in the cytosol. Amiodarone Glucuronide (M16) beta-glucuronidase, encoded by 1154812.3.1986_56.peg.
- Amantadine M6 Glucuronide + Water -> Oxidation Product Of M3 M6 + D-glucuronate in the cytosol. Amantadine M6 Glucuronide beta-glucuronidase, encoded by 1154812.3.1986_56.peg.
- 4-Aminobenzoylglycine Glucuronide + Water -> 4-Aminobenzoylglycine + D-glucuronate in the cytosol. 4-Aminobenzoylglycine Glucuronide beta-glucuronidase, encoded by 1154812.3.1986_56.peg.
- atorvastatin-acyl-glucuronide / G2 -> atorvastatin-lactone + D-glucuronate in the cytosol. atorvastatin-acyl-glucuronide / G2 beta-glucuronidase, encoded by 1154812.3.1986_56.peg.
- atorvastatin-ether-glucuronide -G1 + 2 Water -> atorvastatin-acid + 2 D-glucuronate in the cytosol. atorvastatin-ether-glucuronide -G1 beta-glucuronidase, encoded by 1154812.3.1986_56.peg.
- atorvastatin-lactone-ether-glucuronide / G3 + Water -> atorvastatin-lactone + D-glucuronate in the cytosol. atorvastatin-lactone-ether-glucuronide / G3 beta-glucuronidase, encoded by 1154812.3.1986_56.peg.
- Bis-(P-Hydroxy-Phenyl)-Pyridyl-2-Methane Glucuronide + Water -> (Bis-(P-Hydroxyphenyl)-Pyridyl-2-Methane + D-glucuronate + proton in the cytosol. Bis-(P-Hydroxy-Phenyl)-Pyridyl-2-Methane Glucuronide beta-glucuronidase, encoded by 1154812.3.1986_56.peg.
- BILR M10 + Water -> BILR 355 + D-glucuronate + proton in the cytosol. BILR M10 beta-glucuronidase, encoded by 1154812.3.1986_56.peg.
- BILR M12 + Water -> BILR M7 + D-glucuronate + proton in the cytosol. BILR M12 beta-glucuronidase, encoded by 1154812.3.1986_56.peg.
- BILR M15 + Water -> BILR M14 + D-glucuronate + proton in the cytosol. BILR M15 beta-glucuronidase, encoded by 1154812.3.1986_56.peg.
- BILR M16 + Water -> BILR 355 + D-glucuronate + proton in the cytosol. BILR M16 beta-glucuronidase, encoded by 1154812.3.1986_56.peg.
- Bosentan Glucuronide + Water -> Bosentan + D-glucuronate + proton in the cytosol. Bosentan Glucuronide beta-glucuronidase, encoded by 1154812.3.1986_56.peg.
- Benzoic Acid Glucuronide + Water -> benzoate + D-glucuronate + proton in the cytosol. Benzoic Acid Glucuronide beta-glucuronidase, encoded by 1154812.3.1986_56.peg.
- S-carboxy ibuprofen glucuronide + Water -> S-carboxy ibuprofen + D-glucuronate + proton in the cytosol. S-carboxy ibuprofen beta-glucuronidase, encoded by 1154812.3.1986_56.peg.
- Carbamazepine Glucuronide + Water -> Carbamazepine + D-glucuronate in the cytosol. Carbamazepine Glucuronide beta-glucuronidase, encoded by 1154812.3.1986_56.peg.
- CD6168 Glucuronide + Water -> CD6168 + D-glucuronate + 2 proton in the cytosol. CD6168 Glucuronide beta-glucuronidase, encoded by 1154812.3.1986_56.peg.
- Chloramphenicol 3-Glucuronide + Water -> Chloramphenicol + D-glucuronate in the cytosol. Chloramphenicol 3-Glucuronide beta-glucuronidase, encoded by 1154812.3.1986_56.peg.
- Chloramphenicol + proton + Nicotinamide adenine dinucleotide phosphate - reduced <-> Water + Nicotinamide adenine dinucleotide phosphate + Nitrosochloramphenicol in the cytosol. Chloramphenicol Microbiota nitroreduction, encoded by 1154812.3.30.peg.
- Carboxycelecoxib Glucuronide + Water -> Carboxycelecoxib + D-glucuronate + proton in the cytosol. Carboxycelecoxib Glucuronide beta-glucuronidase, encoded by 1154812.3.1986_56.peg.
- Celecoxib Glucuronide + Water -> Celecoxib + D-glucuronate in the cytosol. Celecoxib Glucuronide beta-glucuronidase, encoded by 1154812.3.1986_56.peg.
- Clopidogrel Acyl-Beta-D-Glucuronide + Water -> Clopidogrel Carboxylic Acid + D-glucuronate in the cytosol. Clopidogrel Acyl-Beta-D-Glucuronide beta-glucuronidase, encoded by 1154812.3.1986_56.peg.
- cerivastatin-M1-glucuronide + Water -> cerivastatin-M1 + D-glucuronate in the cytosol. cerivastatin-M1-glucuronide beta-glucuronidase, encoded by 1154812.3.1986_56.peg.
- cerivastatin-M23-glucuronide + Water -> cerivastatin-M23 + D-glucuronate in the cytosol. cerivastatin-M23-glucuronide beta-glucuronidase, encoded by 1154812.3.1986_56.peg.
- Clonazepam + 3 proton + 3 Nicotinamide adenine dinucleotide phosphate - reduced <-> 7-Aminoclonazepam + 2 Water + 3 Nicotinamide adenine dinucleotide phosphate in the cytosol. Clonazepam Microbiota nitroreduction, encoded by 1154812.3.30.peg.
- Deaminated Amiodarone Glucuronide (M14) + Water -> Deaminated Amiodarone (M5) + D-glucuronate in the cytosol. Deaminated Amiodarone Glucuronide (M14) beta-glucuronidase, encoded by 1154812.3.1986_56.peg.
- Diclofenac Acyl Glucuronide + Water -> Diclofenac + D-glucuronate + proton in the cytosol. Diclofenac Acyl Glucuronide beta-glucuronidase, encoded by 1154812.3.1986_56.peg.
- Di-N-Desethylamiodarone Glucuronide Conjugate (DDEA_Glc) + Water -> Di-N-Desethylamiodarone (DDEA) + D-glucuronate in the cytosol. Di-N-Desethylamiodarone Glucuronide Conjugate (DDEA_Glc) beta-glucuronidase, encoded by 1154812.3.1986_56.peg.
- Desmethylastemozole Glucuronide + Water -> Desmethylastemizole + D-glucuronate in the cytosol. Desmethylastemozole Glucuronide beta-glucuronidase, encoded by 1154812.3.1986_56.peg.
- Gemcitabine + Water + proton -> 2,2-Difluorodeoxyuridine + Ammonium in the cytosol. Cytidine Deaminase (Gemcitabine), encoded by 1154812.3.1762.peg.
- Digoxin 16-Glucuronide + Water -> Digoxin + D-glucuronate + proton in the cytosol. Digoxin 16-Glucuronide beta-glucuronidase, encoded by 1154812.3.1986_56.peg.
- Deleobuvir Glucuronide + Water -> Deleobuvir + D-glucuronate + 2 proton in the cytosol. Deleobuvir Glucuronide beta-glucuronidase, encoded by 1154812.3.1986_56.peg.
- Donepezil Metabolite M11 + Water -> 6-O-Desmethyldonepezil + D-glucuronate in the cytosol. Donepezil Metabolite M11 beta-glucuronidase, encoded by 1154812.3.1986_56.peg.
- Donepezil Metabolite M12 + Water -> 5-O-Desmethyl Donepezil + D-glucuronate in the cytosol. Donepezil Metabolite M12 beta-glucuronidase, encoded by 1154812.3.1986_56.peg.
- Donepezil Metabolite M13 + Water -> Donepezil Metabolite M9 + D-glucuronate in the cytosol. Donepezil Metabolite M13 beta-glucuronidase, encoded by 1154812.3.1986_56.peg.
- Donepezil Metabolite M14 + Water -> Donepezil Metabolite M9 + D-glucuronate in the cytosol. Donepezil Metabolite M14 beta-glucuronidase, encoded by 1154812.3.1986_56.peg.
- Etravarine Dihydroxylated Glucuronide + Water -> Etravarine Dihydroxylated (M4, M5, M6) + D-glucuronate + proton in the cytosol. Etravarine Dihydroxylated Glucuronide beta-glucuronidase, encoded by 1154812.3.1986_56.peg.
- Dihydroxyvoriconazole Glucuronide + Water -> Dihydroxyvoriconazole + D-glucuronate + proton in the cytosol. Dihydroxyvoriconazole Glucuronide beta-glucuronidase, encoded by 1154812.3.1986_56.peg.
- Dextrorphan O-Glucuronide + Water -> Dextrorphan + D-glucuronate + proton in the cytosol. Dextrorphan O-Glucuronide beta-glucuronidase, encoded by 1154812.3.1986_56.peg.
- Efavirenz Glucuronide + Water -> Efavirenz + D-glucuronate + proton in the cytosol. Efavirenz Glucuronide beta-glucuronidase, encoded by 1154812.3.1986_56.peg.
- Eltrombopag Glucuronide (M2) + Water -> Eltrombopag + D-glucuronate + proton in the cytosol. Eltrombopag Glucuronide (M2) beta-glucuronidase, encoded by 1154812.3.1986_56.peg.
- Eltrombopag M4 (Glucuronide Conjugate) + Water -> D-glucuronate + proton + Sb_Y (Intermediate Of M4) in the cytosol. Eltrombopag M4 (Glucuronide Conjugate) beta-glucuronidase, encoded by 1154812.3.1986_56.peg.
- 17beta-estradiol 3-glucosiduronic acid + Water -> Estradiol c + D-glucuronate + proton in the cytosol. Estradiol-17-glucuronide beta-glucuronidase, encoded by 1154812.3.1986_56.peg.
- 16-Glucuronide-estriol + Water -> Estriol c + D-glucuronate + proton in the cytosol. Estriol-16-glucuronide beta-glucuronidase, encoded by 1154812.3.1986_56.peg.
- estrone 3-glucosiduronic acid + Water -> Estrone cytosol + D-glucuronate + proton in the cytosol. Estrone-3-glucuronide beta-glucuronidase, encoded by 1154812.3.1986_56.peg.
- Ezetimibe Glucuronide + Water -> Ezetimibe + D-glucuronate in the cytosol. Ezetimibe Glucuronide beta-glucuronidase, encoded by 1154812.3.1986_56.peg.
- fluvstatin-glucuronide + Water -> fluvastatin + D-glucuronate in the cytosol. fluvstatin-glucuronide beta-glucuronidase, encoded by 1154812.3.1986_56.peg.
- des-isopropyl-dihydro-fluvastatin-tetranor-glucuronide + Water -> des-isopropyl-dihydro-fluvastatin-tetranor + D-glucuronate in the cytosol. des-isopropyl-dihydro-fluvastatin-tetranor-glucuronide beta-glucuronidase, encoded by 1154812.3.1986_56.peg.
- Galantamine Glucuronide + Water -> D-glucuronate + Galantamine in the cytosol. Galantamine Glucuronide beta-glucuronidase, encoded by 1154812.3.1986_56.peg.
- Gemfibrozil 1-O-Beta-Glucuronide + Water -> D-glucuronate + Gemfibrozil + proton in the cytosol. Gemfibrozil 1-O-Beta-Glucuronide beta-glucuronidase, encoded by 1154812.3.1986_56.peg.
- M3 Glucuronide + Water -> D-glucuronate + Gemfibrozil M3 (Benzoic Acid Metabolite) + proton in the cytosol. M3 Glucuronide beta-glucuronidase, encoded by 1154812.3.1986_56.peg.
- M2 Glucuronide + Water -> D-glucuronate + Gemfibrozil M2 (Benzyl Alcohol Metabolite) + proton in the cytosol. M2 Glucuronide beta-glucuronidase, encoded by 1154812.3.1986_56.peg.
- M1 Glucuronide + Water -> D-glucuronate + Gemfibrozil M1 (4-Ring Hydroxylated Metabolite) + proton in the cytosol. M1 Glucuronide beta-glucuronidase, encoded by 1154812.3.1986_56.peg.
- glucuronide-thiomethyl-acetaminophen conjugate + Water -> D-glucuronate + thiomethyl-conjugate-acetaminophen in the cytosol. glucuronide-thiomethyl-acetaminophen conjugate beta-glucuronidase, encoded by 1154812.3.1986_56.peg.
- Water + Hesperetin 3,7-Diglucuronide -> D-glucuronate + Hesperetin 7-O-Glucuronide (Aglycone Of Hesperidin) in the cytosol. Hesperetin 3 7-Diglucuronide beta-glucuronidase, encoded by 1154812.3.1986_56.peg.
- Water + Hesperetin 7-O-Glucuronide (Aglycone Of Hesperidin) -> D-glucuronate + Hesperetin in the cytosol. Hesperetin 7-O-Glucuronide (Aglycone Of Hesperidin) beta-glucuronidase, encoded by 1154812.3.1986_56.peg.
- Water + Hesperetin 3,7-Diglucuronide -> D-glucuronate + Hesperetin 3-O-Glucuronide (Aglycone Of Hesperidin) in the cytosol. Hesperetin 3 7-Diglucuronide beta-glucuronidase, encoded by 1154812.3.1986_56.peg.
- Water + Hesperetin 3-O-Glucuronide (Aglycone Of Hesperidin) -> D-glucuronate + Hesperetin in the cytosol. Hesperetin 3-O-Glucuronide (Aglycone Of Hesperidin) beta-glucuronidase, encoded by 1154812.3.1986_56.peg.
- Water + Hesperetin 3-O-Glucuronide 7-Sulfate -> D-glucuronate + proton + Hesperetin 7-O-Sulfate in the cytosol. Hesperetin 3-O-Glucuronide 7-Sulfate beta-glucuronidase, encoded by 1154812.3.1986_56.peg.
- Water + Hesperetin 7-O-Glucuronide 3-Sulfate -> D-glucuronate + proton + Hesperetin 3-O-Sulfate in the cytosol. Hesperetin 7-O-Glucuronide 3-Sulfate beta-glucuronidase, encoded by 1154812.3.1986_56.peg.
- Water + ibuprofen acyl glucuronide -> D-glucuronate + proton + ibuprofen-S in the cytosol. ibuprofen acyl glucuronide beta-glucuronidase, encoded by 1154812.3.1986_56.peg.
- Water + Indomethacin Glucuronide -> D-glucuronate + proton + Indomethacin in the cytosol. Indomethacin Glucuronide beta-glucuronidase, encoded by 1154812.3.1986_56.peg.
- Water + Indanyl Glucuronide M1 -> D-glucuronate + proton + Indinavir in the cytosol. Indanyl Glucuronide M1 beta-glucuronidase, encoded by 1154812.3.1986_56.peg.
- Water + Isosorbide 5-Mononitrate 2-Beta-D-Glucuronide -> D-glucuronate + Isosorbide 5-Mononitrate in the cytosol. Isosorbide 5-Mononitrate 2-Beta-D-Glucuronide beta-glucuronidase, encoded by 1154812.3.1986_56.peg.
- Water + Ketoprofen Glucuronide -> D-glucuronate + proton + Ketoprofen (2-(3-Benzoylphenyl)Propionic Acid) in the cytosol. Ketoprofen Glucuronide beta-glucuronidase, encoded by 1154812.3.1986_56.peg.
- Water + Losartan-N1-glucuronide -> D-glucuronate + proton + Losartan in the cytosol. Losartan-N1-glucuronide beta-glucuronidase, encoded by 1154812.3.1986_56.peg.
- Water + Losartan-M4 (glucuronide derivative) -> D-glucuronate + proton + Losartan-E3174/ losartan-M6 in the cytosol. Losartan-M4 (glucuronide derivative) beta-glucuronidase, encoded by 1154812.3.1986_56.peg.
- Water + Losartan-N2-glucuronide / Losartan-M7 -> D-glucuronate + proton + Losartan in the cytosol. Losartan-N2-glucuronide / Losartan-M7 beta-glucuronidase, encoded by 1154812.3.1986_56.peg.
- Water + Midazolam-Glucuronide -> D-glucuronate + proton + Midazolam in the cytosol. Midazolam-glucuronide beta-glucuronidase, encoded by 1154812.3.1986_56.peg.
- Water + Midazolam Glucuronide -> D-glucuronate + Midazolam in the cytosol. Midazolam Glucuronide beta-glucuronidase, encoded by 1154812.3.1986_56.peg.
- Water + Misonidazole Glucuronide -> D-glucuronate + Misonidazole in the cytosol. Misonidazole Glucuronide beta-glucuronidase, encoded by 1154812.3.1986_56.peg.
- Water + Morphine 3-Glucuronide -> D-glucuronate + proton + Morphine in the cytosol. Morphine 3-Glucuronide beta-glucuronidase, encoded by 1154812.3.1986_56.peg.
- Water + Morphine 6-Glucuronide -> D-glucuronate + proton + Morphine in the cytosol. Morphine 6-Glucuronide beta-glucuronidase, encoded by 1154812.3.1986_56.peg.
- Water + Metronidazole Beta-D-Glucuronide -> D-glucuronate + Metronidazole in the cytosol. Metronidazole Beta-D-Glucuronide beta-glucuronidase, encoded by 1154812.3.1986_56.peg.
- Water + Nisoldipine (M5) Glucuronide -> D-glucuronate + proton + Nisoldipine (M5) in the cytosol. Nisoldipine (M5) Glucuronide beta-glucuronidase, encoded by 1154812.3.1986_56.peg.
- Water + proton + Norverapamil Glucuronide -> D-glucuronate + Norverapamil in the cytosol. Norverapamil Glucuronide beta-glucuronidase, encoded by 1154812.3.1986_56.peg.
- 3 proton + 3 Nicotinamide adenine dinucleotide phosphate - reduced + Nitrazepam, Benzalin, Neozepam <-> 7-Amino Nitrozepam + 2 Water + 3 Nicotinamide adenine dinucleotide phosphate in the cytosol. Nitrazepam Microbiota nitroreduction, encoded by 1154812.3.30.peg.
- N-Hydroxylated Phenacetin Glucuronide + Water -> N-Hydroxylated Phenacetin + D-glucuronate in the cytosol. N-Hydroxylated Phenacetin Glucuronide beta-glucuronidase, encoded by 1154812.3.1986_56.peg.
- Water + O-Desmethylepigalantamine Glucuronide -> D-glucuronate + O-Desmethylepigalantamine in the cytosol. O-Desmethylepigalantamine Glucuronide beta-glucuronidase, encoded by 1154812.3.1986_56.peg.
- Water + O-Desmethylgalantamine Glucuronide -> D-glucuronate + O-Desmethylgalantamine in the cytosol. O-Desmethylgalantamine Glucuronide beta-glucuronidase, encoded by 1154812.3.1986_56.peg.
- Water + Etravarine Monohydroxylated Glucuronide (M7) -> D-glucuronate + proton + Etravarine Monohydroxylated (M1, M2, M3) in the cytosol. Etravarine Monohydroxylated Glucuronide (M7) beta-glucuronidase, encoded by 1154812.3.1986_56.peg.
- Water + Phenobarbital O-Glucuronide -> D-glucuronate + P-Hydroxyphenobarbital in the cytosol. Phenobarbital O-Glucuronide beta-glucuronidase, encoded by 1154812.3.1986_56.peg.
- Water + 3-(3-Hydroxyphenyl)Propionate Glucuronide -> D-glucuronate + p-hydroxyphenylpropionic acid in the cytosol. 3-(3-Hydroxyphenyl)Propionate Glucuronide beta-glucuronidase, encoded by 1154812.3.1986_56.peg.
- Water + Phenacetin Glucuronide -> N-Hydroxylated Phenacetin + D-glucuronate in the cytosol. Phenacetin Glucuronide beta-glucuronidase, encoded by 1154812.3.1986_56.peg.
- Water + Probenecid Acyl Beta-D-Glucuronide -> D-glucuronate + proton + Probenecid in the cytosol. Probenecid Acyl Beta-D-Glucuronide beta-glucuronidase, encoded by 1154812.3.1986_56.peg.
- Water + Prontosil Glucuronide -> D-glucuronate + Prontosil in the cytosol. Prontosil Glucuronide beta-glucuronidase, encoded by 1154812.3.1986_56.peg.
- Water + Propranolol Glucuronide -> D-glucuronate + Propranolol in the cytosol. Propranolol Glucuronide beta-glucuronidase, encoded by 1154812.3.1986_56.peg.
- Water + Paroxetine Mii Glucuronide -> D-glucuronate + proton + Paroxetine Mii in the cytosol. Paroxetine Mii Glucuronide beta-glucuronidase, encoded by 1154812.3.1986_56.peg.
- Water + Paroxetine Mi Glucuronide -> D-glucuronate + proton + Paroxetine Mi in the cytosol. Paroxetine Mi Glucuronide beta-glucuronidase, encoded by 1154812.3.1986_56.peg.
- 2 Water + pitavastatin-glucuronide -> 2 D-glucuronate + 2 proton + pitavastatin in the cytosol. pitavastatin-glucuronide beta-glucuronidase, encoded by 1154812.3.1986_56.peg.
- Water + pravastatin glucuronide -> D-glucuronate + pravastatin in the cytosol. pravastatin glucuronide beta-glucuronidase, encoded by 1154812.3.1986_56.peg.
- Water + Lactam N-Glucuronide Of R406 -> D-glucuronate + proton + R406 in the cytosol. Lactam N-Glucuronide Of R406 beta-glucuronidase, encoded by 1154812.3.1986_56.peg.
- Water + Glucuronide R529 -> D-glucuronate + proton + R529 in the cytosol. Glucuronide R529 beta-glucuronidase, encoded by 1154812.3.1986_56.peg.
- Water + regorafenib-N-ß-glucuronide -> D-glucuronate + proton + Regorafenib in the cytosol. Regorafenib-glucuronide beta-glucuronidase, encoded by 1154812.3.1986_56.peg.
- Water + Repaglinide Acyl-Beta-D-Glucuronide -> D-glucuronate + proton + Repaglinide in the cytosol. Repaglinide Acyl-Beta-D-Glucuronide beta-glucuronidase, encoded by 1154812.3.1986_56.peg.
- Water + SKF 104557 Carbamyl Glucuronide -> Carbon dioxide + D-glucuronate + proton + SKF 104557 (N-Despropyl Ropinirole) in the cytosol. SKF 104557 Carbamyl Glucuronide beta-glucuronidase, encoded by 1154812.3.1986_56.peg.
- Water + SKF 96990 Glucuronide -> D-glucuronate + SKF 96990 in the cytosol. SKF 96990 Glucuronide beta-glucuronidase, encoded by 1154812.3.1986_56.peg.
- Water + SKF 89124 Glucuronide -> D-glucuronate + Hydroxy Ropinirole in the cytosol. SKF 89124 Glucuronide beta-glucuronidase, encoded by 1154812.3.1986_56.peg.
- 2 Water + rosuvastatin-glucuronide -> 2 D-glucuronate + 2 proton + rosuvastatin in the cytosol. rosuvastatin-glucuronide beta-glucuronidase, encoded by 1154812.3.1986_56.peg.
- R-6-Hydroxywarfarin Glucuronate + Water -> R-6-Hydroxywarfarin + D-glucuronate + 2 proton in the cytosol. R-6-Hydroxywarfarin Glucuronate beta-glucuronidase, encoded by 1154812.3.1986_56.peg.
- R-7-Hydroxy Warfarin Glucuronate + Water -> R-7-Hydroxywarfarin + D-glucuronate + 2 proton in the cytosol. R-7-Hydroxy Warfarin Glucuronate beta-glucuronidase, encoded by 1154812.3.1986_56.peg.
- R-8-Hydroxywarfarin Glucuronate + Water -> R-8-Hydroxywarfarin + D-glucuronate + 2 proton in the cytosol. R-8-Hydroxywarfarin Glucuronate beta-glucuronidase, encoded by 1154812.3.1986_56.peg.
- Water + SCH 488128 -> Ezetimibe + D-glucuronate in the cytosol. SCH 488128 beta-glucuronidase, encoded by 1154812.3.1986_56.peg.
- Water + SCH 57871 Glucuronide -> D-glucuronate + SCH 57871 in the cytosol. SCH 57871 Glucuronide beta-glucuronidase, encoded by 1154812.3.1986_56.peg.
- Water + Nw 1689 Acyl Glucuronide -> D-glucuronate + proton + Nw 1689 (N-Dealkylated Safinamide) in the cytosol. Nw 1689 Acyl Glucuronide beta-glucuronidase, encoded by 1154812.3.1986_56.peg.
- Water + Sulfathiazole Glucuronide -> D-glucuronate + Sulfathiazole in the cytosol. Sulfathiazole Glucuronide beta-glucuronidase, encoded by 1154812.3.1986_56.peg.
- Water + simvastatin-acyl-glucuronide -> D-glucuronate + proton + simvastatin dihydroxy acid form in the cytosol. simvastatin-acyl-glucuronide beta-glucuronidase, encoded by 1154812.3.1986_56.peg.
- Water + 2-Sulfamoylacetylphenol Glucuronide -> D-glucuronate + proton + 2-Sulfamoylacetylphenol in the cytosol. 2-Sulfamoylacetylphenol Glucuronide beta-glucuronidase, encoded by 1154812.3.1986_56.peg.
- Water + SN38 glucuronide -> D-glucuronate + proton + SN-38 in the cytosol. SN38 glucuronide beta-glucuronidase, encoded by 1154812.3.1986_56.peg.
- Water + Sulfinpyrazone Glucuronide -> D-glucuronate + Sulfinpyrazone in the cytosol. Sulfinpyrazone Glucuronide beta-glucuronidase, encoded by 1154812.3.1986_56.peg.
- Water + Sulfinpyrazone Sulfone Glucuronide -> D-glucuronate + Sulfinpyrazone Sulfone in the cytosol. Sulfinpyrazone Sulfone Glucuronide beta-glucuronidase, encoded by 1154812.3.1986_56.peg.
- Water + Sitagliptin M3 (Ether Glucuronide Conjugate Of A Hydroxylated Derivative) -> D-glucuronate + Sitagliptin in the cytosol. Sitagliptin M3 (Ether Glucuronide Conjugate Of A Hydroxylated Derivative) beta-glucuronidase, encoded by 1154812.3.1986_56.peg.
- Water + proton + Sitagliptin M4 (N-Carbomyl Glucuronide Conjugate) -> Carbon dioxide + D-glucuronate + Sitagliptin in the cytosol. Sitagliptin M4 (N-Carbomyl Glucuronide Conjugate) beta-glucuronidase, encoded by 1154812.3.1986_56.peg.
- S-4-Hydroxywarfarin Glucuronate + Water -> S-4-Hydroxywarfarin + D-glucuronate + 2 proton in the cytosol. S-4-Hydroxywarfarin Glucuronate beta-glucuronidase, encoded by 1154812.3.1986_56.peg.
- S-6-Hydroxywarfarin Glucuronate + Water -> S-6-Hydroxywarfarin + D-glucuronate + 2 proton in the cytosol. S-6-Hydroxywarfarin Glucuronate beta-glucuronidase, encoded by 1154812.3.1986_56.peg.
- Water + N-(2-Methyl-3-Chlorophenyl)-Anthranilic Acid -> D-glucuronate + proton + Tolfenamic Acid in the cytosol. N-(2-Methyl-3-Chlorophenyl)-Anthranilic Acid beta-glucuronidase, encoded by 1154812.3.1986_56.peg.
- Water + Troglitazone Glucuronide -> D-glucuronate + Troglitazone in the cytosol. Troglitazone Glucuronide beta-glucuronidase, encoded by 1154812.3.1986_56.peg.
- Water + N-(2-Hydroxymethyl-3-Chlorophenyl)-Anthranilic Acid -> D-glucuronate + proton + Tolfenamic Acid 2 in the cytosol. N-(2-Hydroxymethyl-3-Chlorophenyl)-Anthranilic Acid beta-glucuronidase, encoded by 1154812.3.1986_56.peg.
- Water + N-(2-Hydroxymethyl-3-Chloro-4-Hydroxyphenyl)-Anthranilic Acid -> D-glucuronate + proton + Tolfenamic Acid 2A in the cytosol. N-(2-Hydroxymethyl-3-Chloro-4-Hydroxyphenyl)-Anthranilic Acid beta-glucuronidase, encoded by 1154812.3.1986_56.peg.
- Water + N-(2-Formyl-3-Chlorophenyl) Anthranilic Acid -> D-glucuronate + proton + Tolfenamic Acid 3 in the cytosol. N-(2-Formyl-3-Chlorophenyl) Anthranilic Acid beta-glucuronidase, encoded by 1154812.3.1986_56.peg.
- Water + Tolfenamic Acid M4A -> D-glucuronate + proton + Tolfenamic Acid 1A in the cytosol. Tolfenamic Acid M4A beta-glucuronidase, encoded by 1154812.3.1986_56.peg.
- Water + N-(2-Methyl-3- Chloro-4-Hydroxyphenyl)-Anthranilic Acid -> D-glucuronate + proton + Tolfenamic Acid 1A in the cytosol. N-(2-Methyl-3- Chloro-4-Hydroxyphenyl)-Anthranilic Acid beta-glucuronidase, encoded by 1154812.3.1986_56.peg.
- Water + Tolfenamic Acid M5A -> D-glucuronate + Tolfenamic Acid 1B in the cytosol. Tolfenamic Acid M5A beta-glucuronidase, encoded by 1154812.3.1986_56.peg.
- Water + Tolfenamic Acid M5B -> D-glucuronate + N-(2-Methyl-3-Chloro-5-Hydroxyphenyl)-Anthranilic Acid in the cytosol. Tolfenamic Acid M5B beta-glucuronidase, encoded by 1154812.3.1986_56.peg.
- Water + N-(2-Methyl-3-Chloro-5-Hydroxyphenyl)-Anthranilic Acid -> D-glucuronate + proton + Tolfenamic Acid 1B in the cytosol. N-(2-Methyl-3-Chloro-5-Hydroxyphenyl)-Anthranilic Acid beta-glucuronidase, encoded by 1154812.3.1986_56.peg.
- Water + N-(2-Carboxy-3-Chlorophenyl)-Anthranilic Acid -> D-glucuronate + proton + Tolfenamic Acid 4 in the cytosol. N-(2-Carboxy-3-Chlorophenyl)-Anthranilic Acid beta-glucuronidase, encoded by 1154812.3.1986_56.peg.
- Water + N-(2-Methyl-3-Chloro-4-Metoxyphenyl)-Anthranilic Acid -> D-glucuronate + proton + Tolfenamic Acid 1X in the cytosol. N-(2-Methyl-3-Chloro-4-Metoxyphenyl)-Anthranilic Acid beta-glucuronidase, encoded by 1154812.3.1986_56.peg.
- Water + Telmisartan Glucuronide -> D-glucuronate + proton + Telmisartan in the cytosol. Telmisartan Glucuronide beta-glucuronidase, encoded by 1154812.3.1986_56.peg.
- Water + Tolcapone N-Acetyl Amino Glucuronide -> D-glucuronate + Tolcapone N-Acetyl Amino Metabolite in the cytosol. Tolcapone N-Acetyl Amino Glucuronide beta-glucuronidase, encoded by 1154812.3.1986_56.peg.
- Water + Tolcapone Amine Glucuronide -> D-glucuronate + Tolcapone Amine Derivative in the cytosol. Tolcapone Amine Glucuronide beta-glucuronidase, encoded by 1154812.3.1986_56.peg.
- Water + Tolcapone 3-Beta-D-Glucuronide -> D-glucuronate + Tolcapone in the cytosol. Tolcapone 3-Beta-D-Glucuronide beta-glucuronidase, encoded by 1154812.3.1986_56.peg.
- Water + Tempol 1-O-Glucuronide And 4-O-Glucoside -> D-glucuronate + proton + Tempol 4-O-Glucoside in the cytosol. Tempol 1-O-Glucuronide And 4-O-Glucoside beta-glucuronidase, encoded by 1154812.3.1986_56.peg.
- Water + Tempol 4-O-Glucuronide -> D-glucuronate + proton + Tempol Hydroxylamine in the cytosol. Tempol 4-O-Glucuronide beta-glucuronidase, encoded by 1154812.3.1986_56.peg.
- Water + thiomethyl-sulphoxide-acetaminophen-glucuronide -> D-glucuronate + thiomethyl-sulphoxide-conjugate-acetaminophen in the cytosol. thiomethyl-sulphoxide-acetaminophen-glucuronide beta-glucuronidase, encoded by 1154812.3.1986_56.peg.
- 2 S-Adenosyl-L-homocysteine + Eltrombopag M3 (Glucuronide Conjugate) + 4 proton + 2 Nicotinamide adenine dinucleotide - reduced -> 2 S-Adenosyl-L-methionine + D-glucuronate + 2 Nicotinamide adenine dinucleotide + Sb-611855 (Intermediate Of M3) in the cytosol. Eltrombopag M3 (Glucuronide Conjugate) beta-glucuronidase, encoded by 1154812.3.1986_56.peg.
- S-Adenosyl-L-methionine + glucuronide-conjugate of 3-methoxy-acetaminophen + Water -> 3-methoxy-acetaminophen + S-Adenosyl-L-homocysteine + D-glucuronate + proton in the cytosol. glucuronide-conjugate of 3-methoxy-acetaminophen beta-glucuronidase, encoded by 1154812.3.1986_56.peg.